One subsystem of Corynebacterium_ureicelerivorans (opencobra/cobratoolbox), a genome-scale metabolic model of Corynebacterium ureicelerivorans: 5 reactions and 5 genes.

1. 3-hydroxyisobutyryl-Coenzyme A hydrolase, EC 3.1.2.4
   H2O + 3-hydroxypropanoyl-CoA(4-) => H+ + CoA + 3-hydroxypropionate  (cytosol)
   Genes: g.244935.CDS.722

2. Aminobutyraldehyde dehydrogenase, EC 1.2.1.-, 1.2.1.19, 1.2.1.3
   H2O + NAD+ + 4-Aminobutanal => 2 H+ + NADH + 4-Aminobutanoate  (cytosol)
   Genes: (g.244935.CDS.1600 or g.244935.CDS.156 or g.244935.CDS.1446) or g.244935.CDS.584

3. 4-Aminobutyraldehyde:nad[c]+ oxidoreductase
   H2O + NADP+ + 4-Aminobutanal <=> 2 H+ + NADPH + 4-Aminobutanoate  (cytosol)
   Genes: g.244935.CDS.156 or g.244935.CDS.1446 or g.244935.CDS.1600

4. aspartate 1-decarboxylase, EC 4.1.1.11, 4.1.1.15
   H+ + L-aspartate(1-) => CO2 + beta-alanine  (cytosol)
   Genes: unknown gene

5. beta-Aminopropion aldehyde:NAD+ oxidoreductase
   H2O + NAD+ + beta-Aminopropion aldehyde => 2 H+ + NADH + beta-alanine  (cytosol)
   Genes: g.244935.CDS.1600 or g.244935.CDS.156 or g.244935.CDS.1446

Genes: g.244935.CDS.722, g.244935.CDS.1600, g.244935.CDS.156, g.244935.CDS.1446, g.244935.CDS.584

Subsystem: beta-Alanine metabolism